# Nitrogen metabolism - Methanosarcina barkeri 227
KEGG pathway mbar00910
Organism: Methanosarcina barkeri 227 (Prokaryotes > Archaea > Methanobacteriota > Methanosarcina)
Derived from the reference map by orthology, which does not show that the pathway is active here.
Class: Metabolism > Energy metabolism

The biological process of the nitrogen cycle is a complex interplay among different microorganisms catalyzing different reactions, where nitrogen is found in various oxidation states ranging from +5 in nitrate to -3 in ammonia. The core nitrogen cycle involves four reduction pathways and two oxidation pathways. Nitrogen fixation is the process of reducing atmospheric molecular nitrogen to ammonia, a biologically useful reduced form incorporated into amino acids and other vital compounds. The ability of fixing atmospheric nitrogen by the nitrogenase enzyme complex is present in restricted prokaryotes (diazotrophs). The other reduction pathways are assimilatory nitrate reduction and dissimilatory nitrate reduction both for conversion to ammonia, and denitrification. Denitrification is a respiration in which nitrate or nitrite is reduced as a terminal electron acceptor under low oxygen or anoxic conditions, producing gaseous nitrogen compounds (N2, NO and N2O) to the atmosphere. The two oxidation pathways are nitrification and anaerobic ammonium oxidation (anammox). Nitrification is the oxidation of ammonia (NH3) with oxygen into nitrite followed by the oxidation of nitrite into nitrate. The first step is performed by ammonia-oxidizing microorganisms (e.g., Nitrosomonas and Nitrosococcus) and the second step by nitrite-oxidizing microorganisms (e.g., Nitrobacter). Anammox is a biochemical process of oxidizing ammonium (NH4+) into dinitrogen gas (N2) using nitrite as an electron acceptor. It occurs in the anammoxosome, a membrane bound compartment inside the cytoplasm, of anammox bacteria (e.g., Planctomycetes).

Reactions:
- Nitrogen => Ammonia. 16 ATP + Nitrogen + 8 Reduced ferredoxin + 8 H+ + 16 H2O <=> 16 Orthophosphate + 16 ADP + 8 Oxidized ferredoxin + 2 Ammonia + Hydrogen (R05185, EC 1.18.6.1). Catalysed by nitrogenase molybdenum-iron protein alpha chain: MSBR2_2746; nitrogenase iron protein NifH: MSBR2_2743, MSBR2_0221; nitrogenase molybdenum-iron protein beta chain: MSBR2_2747.
- Nitrogen => Ammonia. 12 Reduced ferredoxin + 12 H+ + Nitrogen + 40 ATP + 40 H2O <=> 12 Oxidized ferredoxin + 3 Hydrogen + 2 Ammonia + 40 ADP + 40 Orthophosphate (R12084, EC 1.18.6.2). Catalysed by vanadium-dependent nitrogenase alpha chain: MSBR2_1062; vanadium-dependent nitrogenase beta chain: MSBR2_1060; vanadium nitrogenase delta subunit: MSBR2_1061; vanadium nitrogenase iron protein: MSBR2_1065.
- Ammonia => L-Glutamine. ATP + L-Glutamate + Ammonia <=> ADP + Orthophosphate + L-Glutamine (R00253, EC 6.3.1.2). Catalysed by glutamine synthetase: MSBR2_3191, MSBR2_0153.
- L-Glutamate <=> Ammonia. L-Glutamate + NAD+ + H2O <=> 2-Oxoglutarate + Ammonia + NADH + H+ (R00243, EC 1.4.1.3). Catalysed by glutamate dehydrogenase (NAD(P)+): MSBR2_0608, MSBR2_1477.
- L-Glutamate <=> Ammonia. L-Glutamate + NADP+ + H2O <=> 2-Oxoglutarate + Ammonia + NADPH + H+ (R00248, EC 1.4.1.13, 1.4.1.3). Catalysed by glutamate dehydrogenase (NAD(P)+): MSBR2_0608, MSBR2_1477; glutamate synthase (NADPH) small chain: MSBR2_2687.
- L-Glutamine => L-Glutamate. 2 L-Glutamate + NADP+ <=> L-Glutamine + 2-Oxoglutarate + NADPH + H+ (R00114, EC 1.4.1.13). Catalysed by glutamate synthase (NADPH) small chain: MSBR2_2687.
- CO2 => HCO3-. HCO3- + H+ <=> CO2 + H2O (R10092, EC 4.2.1.1). Catalysed by carbonic anhydrase: MSBR2_1229.

Modules complete in this genome:
- Nitrogen fixation, nitrogen => ammonia (M00175)
